Cardiolipin Biosynthesis CL(18:2(9Z,12Z)/16:0/20:2(11Z,14Z)/18:0) (SMP0294579)

Organism: Mus musculus
Category: Metabolite Pathway / Metabolic

Reactions among these elements
1. Cytidine triphosphate + PA(18:2(9Z,12Z)/16:0) => Pyrophosphate + CDP-DG(18:2(9Z,12Z)/16:0); catalyst: Phosphatidate cytidylyltransferase 2 (Cds2)
2. Dihydroxyacetone phosphate + NADH => Glycerol 3-phosphate + NAD; catalyst: Glycerol-3-phosphate dehydrogenase [NAD(+)], cytoplasmic (Gpd1)
3. CDP-DG(18:2(9Z,12Z)/16:0) + Glycerol 3-phosphate => PGP(18:2(9Z,12Z)/16:0) + Cytidine monophosphate; catalyst: CDP-diacylglycerol--glycerol-3-phosphate 3-phosphatidyltransferase, mitochondrial (Pgs1)
4. Linoleoyl-CoA + Glycerol 3-phosphate => Coenzyme A + LysoPA(18:2(9Z,12Z)/0:0); catalyst: Glycerol-3-phosphate acyltransferase (Gpam), glycerol-3-phosphate acyltransferase

Proteins
Glycerol-3-phosphate dehydrogenase [NAD(+)], cytoplasmic (Gpd1, P13707); Glycerol-3-phosphate dehydrogenase [NAD(+)], cytoplasmic (Gpd1, Q5DTS5); 1-Acyl-sn-glycerol-3-phosphate acyltransferase epsilon (Agpat5, Q9D1E8); 1-acyl-sn-glycerol-3-phosphate acyltransferase epsilon (Agpat5, Q8CGN6); Phosphatidate cytidylyltransferase 2 (Cds2, Q99L43); Phosphatidate cytidylyltransferase 2 (Cds2, Q6NSU1); CDP-diacylglycerol--glycerol-3-phosphate 3-phosphatidyltransferase, mitochondrial (Pgs1, Q8BHF7); CDP-diacylglycerol--glycerol-3-phosphate 3-phosphatidyltransferase, mitochondrial (Pgs1, Q8R4R7); Phosphatidylglycerophosphatase and protein-tyrosine phosphatase 1 (Ptpmt1, Q66GT5); Phosphatidylglycerophosphatase and protein-tyrosine phosphatase 1 (Ptpmt1, Q9D622); Glycerol-3-phosphate acyltransferase; Cardiolipin synthase

Genes in the diagram
Gpam, Crls1

Metabolites
CDP-DG(18:2(9Z,12Z)/16:0); Coenzyme A; Cytidine monophosphate; Cytidine triphosphate; Dihydroxyacetone phosphate; Glycerol 3-phosphate; Hydrogen Ion; Linoleoyl-CoA; LysoPA(18:2(9Z,12Z)/0:0); NAD; NADH; PA(18:2(9Z,12Z)/16:0); PG(16:0/16:0); PGP(18:2(9Z,12Z)/16:0); Phosphate; Pyrophosphate; Water

Description
Cardiolipin (CL) is an important component of the inner mitochondrial membrane where it constitutes about 20% of the total lipid composition. It is essential for the optimal function of numerous enzymes that are involved in mitochondrial energy metabolism (Wikipedia). Cardiolipin biosynthesis occurs mainly in the mitochondria, but there also exists an alternative synthesis route for CDP-diacylglycerol that takes place in the endoplasmic reticulum. This second route may supplement this pathway. All membrane-localized enzymes are coloured dark green in the image. First, dihydroxyacetone phosphate (or glycerone phosphate) from glycolysis is used by the cytosolic enzyme glycerol-3-phosphate dehydrogenase [NAD(+)] to synthesize sn-glycerol 3-phosphate. Second, the mitochondrial outer membrane enzyme glycerol-3-phosphate acyltransferase esterifies an acyl-group to the sn-1 position of sn-glycerol 3-phosphate to form 1-acyl-sn-glycerol 3-phosphate (lysophosphatidic acid or LPA). Third, the enzyme 1-acyl-sn-glycerol-3-phosphate acyltransferase converts LPA into phosphatidic acid (PA or 1,2-diacyl-sn-glycerol 3-phosphate) by esterifying an acyl-group to the sn-2 position of the glycerol backbone. PA is then transferred to the inner mitochondrial membrane to continue cardiolipin synthesis. Fourth, magnesium-dependent phosphatidate cytidylyltransferase catalyzes the conversion of PA into CDP-diacylglycerol. Fifth, CDP-diacylglycerol--glycerol-3-phosphate 3-phosphatidyltransferase synthesizes phosphatidylglycerophosphate (PGP). Sixth, phosphatidylglycerophosphatase and protein-tyrosine phosphatase dephosphorylates PGP to form phosphatidylglycerol (PG). Last, cardiolipin synthase catalyzes the synthesis of cardiolipin by transferring a phosphatidyl group from a second CDP-diacylglycerol to PG. It requires a divalent metal cation cofactor.

References
PMID 3027100, PMID 3755721, PMID 3015943, PMID 1721057, PMID 16682971, PMID 16141072